One subsystem of SRR9220414.asm1 (Gibbons-Lab/2021_microbiome_course_data), a genome-scale metabolic model of an organism or community that the file does not name: 8 reactions and 1 gene.
The model file names no subsystems; reactions are grouped by the subsystem or pathway that their identifiers have in BiGG, VMH, KEGG or MetaCyc, so a group may be only a fragment of its pathway.

1. NADH hydratase
   H2O + NADH => (R)-NADHX  (cytosol)
   Genes: k141_41_81 (can also be spontaneous)

2. NADHX epimerase
   Adenosine 5'-(3-{5-[(2S)-5-carbamoyl-2-hydroxy-3,4-dihydropyridin-1-yl]-5-deoxy-?-D-ribofuranosyl} dihydrogen diphosphate) <=> (R)-NADHX  (cytosol)

3. NADH hydratase
   H2O + NADH => Adenosine 5'-(3-{5-[(2S)-5-carbamoyl-2-hydroxy-3,4-dihydropyridin-1-yl]-5-deoxy-?-D-ribofuranosyl} dihydrogen diphosphate)  (cytosol)
   Genes: k141_41_81 (can also be spontaneous)

4. NADHX dehydratase
   ADP + Adenosine 5'-(3-{5-[(2S)-5-carbamoyl-2-hydroxy-3,4-dihydropyridin-1-yl]-5-deoxy-?-D-ribofuranosyl} dihydrogen diphosphate) => AMP + H+ + NADH + Phosphate  (cytosol)

5. NADPH hydratase
   H2O + NADPH => (R)-NADPHX  (cytosol)
   Genes: k141_41_81 (can also be spontaneous)

6. NADPHX epimerase
   (R)-NADPHX <=> (S)-NADPHX  (cytosol)

7. NADPHX dehydratase
   ADP + (S)-NADPHX => AMP + H+ + NADPH + Phosphate  (cytosol)

8. NADPH hydratase
   H2O + NADPH => (S)-NADPHX  (cytosol)
   Genes: k141_41_81 (can also be spontaneous)

Subsystem: Metabolite Repair